trehalose degradation I (low osmolarity) in an organism or community that the file does not name
Subsystem of BP (cumbof/muODE), a genome-scale metabolic model of an organism or community that the file does not name. It holds 39 reactions and 4 genes.

1. ATP:D-fructose 6-phosphotransferase (rxn00547_c0), EC 2.7.1.1, 2.7.1.2
   ATP + D-Fructose -> H+ + ADP + D-fructose-6-phosphate  (cytosol)
   Genes: ABXX02000003_1_392
   KEGG R00760; MetaNetX MNXR106668

2. alpha,alpha-Trehalose-6-phosphate phosphoglucohydrolase (rxn00606_c0), EC 3.2.1.93
   H2O + Trehalose 6-phosphate -> D-Glucose + D-glucose-6-phosphate  (cytosol)
   Genes: ABXX02000002_1_295 or ABXX02000006_1_76 or ABXX02000008_1_11
   KEGG R00837, R06113; MetaNetX MNXR104925

3. ATP:D-glucose 6-phosphotransferase (rxn00216_c0), EC 2.7.1.1, 2.7.1.2
   D-Glucose + ATP -> H+ + ADP + D-glucose-6-phosphate  (cytosol)
   Genes: ABXX02000003_1_392
   KEGG R00299; MetaNetX MNXR100612

4. ITP:D-glucose 6-phosphotransferase (rxn00518_c0), EC 2.7.1.1, 2.7.1.2
   D-Glucose + ITP -> H+ + D-glucose-6-phosphate + IDP  (cytosol)
   Genes: ABXX02000003_1_392
   KEGG R00725; MetaNetX MNXR105324

5. dATP:D-glucose 6-phosphotransferase (rxn00841_c0), EC 2.7.1.1, 2.7.1.2
   D-Glucose + dATP -> H+ + D-glucose-6-phosphate + dADP  (cytosol)
   Genes: ABXX02000003_1_392
   KEGG R01139; MetaNetX MNXR105325

6. ITP:D-fructose 6-phosphotransferase (rxn00635_c0), EC 2.7.1.1, 2.7.1.2
   D-Fructose + ITP -> H+ + IDP + D-fructose-6-phosphate  (cytosol)
   Genes: ABXX02000003_1_392
   KEGG R00876; MetaNetX MNXR106729

7. dATP:D-fructose 6-phosphotransferase (rxn00842_c0), EC 2.7.1.1, 2.7.1.2
   D-Fructose + dATP -> H+ + D-fructose-6-phosphate + dADP  (cytosol)
   Genes: ABXX02000003_1_392
   KEGG R01140; MetaNetX MNXR106836

8. ATP:D-mannose 6-phosphotransferase (rxn00975_c0), EC 2.7.1.1, 2.7.1.2
   ATP + D-Mannose -> H+ + ADP + D-mannose-6-phosphate  (cytosol)
   Genes: ABXX02000003_1_392
   KEGG R01326; MetaNetX MNXR95795

9. ITP:D-mannose 6-phosphotransferase (rxn00976_c0), EC 2.7.1.1, 2.7.1.2
   ITP + D-Mannose -> H+ + IDP + D-mannose-6-phosphate  (cytosol)
   Genes: ABXX02000003_1_392
   KEGG R01327; MetaNetX MNXR105328

10. dATP:D-mannose 6-phosphotransferase (rxn00978_c0), EC 2.7.1.1, 2.7.1.2
   dATP + D-Mannose -> H+ + dADP + D-mannose-6-phosphate  (cytosol)
   Genes: ABXX02000003_1_392
   KEGG R01330; MetaNetX MNXR105329

11. ATP:D-glucosamine 6-phosphotransferase (rxn01439_c0), EC 2.7.1.1, 2.7.1.2
   ATP + GLUM -> H+ + ADP + D-Glucosamine phosphate  (cytosol)
   Genes: ABXX02000003_1_392
   KEGG R01961; MetaNetX MNXR100613

12. ITP:D-glucosamine 6-phosphotransferase (rxn01442_c0), EC 2.7.1.1, 2.7.1.2
   ITP + GLUM -> H+ + IDP + D-Glucosamine phosphate  (cytosol)
   Genes: ABXX02000003_1_392
   KEGG R01964; MetaNetX MNXR105330

13. dATP:D-glucosamine 6-phosphotransferase (rxn01443_c0), EC 2.7.1.1, 2.7.1.2
   dATP + GLUM -> H+ + D-Glucosamine phosphate + dADP  (cytosol)
   Genes: ABXX02000003_1_392
   KEGG R01965; MetaNetX MNXR105331

14. ATP:D-hexose 6-phosphotransferase (rxn02042_c0), EC 2.7.1.1, 2.7.1.2
   ATP + D-Hexose -> ADP + D-Hexose 6-phosphate  (cytosol)
   Genes: ABXX02000003_1_392
   KEGG R02848; MetaNetX MNXR107773

15. ITP:D-hexose 6-phosphotransferase (rxn02043_c0), EC 2.7.1.1, 2.7.1.2
   ITP + D-Hexose -> IDP + D-Hexose 6-phosphate  (cytosol)
   Genes: ABXX02000003_1_392
   KEGG R02849; MetaNetX MNXR107774

16. dATP:D-hexose 6-phosphotransferase (rxn02044_c0), EC 2.7.1.1, 2.7.1.2
   dATP + D-Hexose -> dADP + D-Hexose 6-phosphate  (cytosol)
   Genes: ABXX02000003_1_392
   KEGG R02850; MetaNetX MNXR107775

17. ATP:D-hexose 6-phosphotransferase (rxn02057_c0), EC 2.7.1.1, 2.7.1.2
   ATP + Sorbitol -> H+ + ADP + Sorbitol 6-phosphate  (cytosol)
   Genes: ABXX02000003_1_392
   KEGG R02865; MetaNetX MNXR107786

18. ITP:D-hexose 6-phosphotransferase (rxn02059_c0), EC 2.7.1.1, 2.7.1.2
   ITP + Sorbitol -> H+ + IDP + Sorbitol 6-phosphate  (cytosol)
   Genes: ABXX02000003_1_392
   KEGG R02867; MetaNetX MNXR107788

19. dATP:D-hexose 6-phosphotransferase (rxn02060_c0), EC 2.7.1.1, 2.7.1.2
   Sorbitol + dATP -> H+ + dADP + Sorbitol 6-phosphate  (cytosol)
   Genes: ABXX02000003_1_392
   KEGG R02868; MetaNetX MNXR107789

20. ITP:D-glucose 6-phosphotransferase (rxn15058_c0), EC 2.7.1.1, 2.7.1.2
   ITP + ALPHA-D-GLUCOSE -> H+ + IDP + 6-O-phosphonato-alpha-D-glucopyranose  (cytosol)
   Genes: ABXX02000003_1_392

21. R06113 (rxn15074_c0), EC 3.2.1.93
   H2O + Trehalose 6-phosphate -> beta-D-Glucose + beta-D-Glucose 6-phosphate  (cytosol)
   Genes: ABXX02000002_1_295 or ABXX02000006_1_76 or ABXX02000008_1_11

22. ATP:beta-D-glucose 6-phosphotransferase (rxn01169_c0), EC 2.7.1.1, 2.7.1.2
   beta-D-Glucose + ATP -> H+ + ADP + beta-D-Glucose 6-phosphate  (cytosol)
   Genes: ABXX02000003_1_392
   KEGG R01600; MetaNetX MNXR107081

23. ITP:D-glucose 6-phosphotransferase (rxn15059_c0), EC 2.7.1.1, 2.7.1.2
   beta-D-Glucose + ITP -> H+ + IDP + beta-D-Glucose 6-phosphate  (cytosol)
   Genes: ABXX02000003_1_392

24. dATP:D-glucose 6-phosphotransferase (rxn15149_c0), EC 2.7.1.1, 2.7.1.2
   beta-D-Glucose + dATP -> H+ + dADP + beta-D-Glucose 6-phosphate  (cytosol)
   Genes: ABXX02000003_1_392

25. ATP:D-fructose 6-phosphotransferase (rxn15081_c0), EC 2.7.1.1, 2.7.1.2
   ATP + D-Fructose -> H+ + ADP + 6-O-phosphonato-beta-D-fructofuranose  (cytosol)
   Genes: ABXX02000003_1_392

26. ITP:D-fructose 6-phosphotransferase (rxn15084_c0), EC 2.7.1.1, 2.7.1.2
   D-Fructose + ITP -> H+ + IDP + 6-O-phosphonato-beta-D-fructofuranose  (cytosol)
   Genes: ABXX02000003_1_392

27. dATP:D-glucose 6-phosphotransferase (rxn15148_c0), EC 2.7.1.1, 2.7.1.2
   dATP + ALPHA-D-GLUCOSE -> H+ + dADP + 6-O-phosphonato-alpha-D-glucopyranose  (cytosol)
   Genes: ABXX02000003_1_392

28. dATP:D-fructose 6-phosphotransferase (rxn15150_c0), EC 2.7.1.1, 2.7.1.2
   D-Fructose + dATP -> H+ + dADP + 6-O-phosphonato-beta-D-fructofuranose  (cytosol)
   Genes: ABXX02000003_1_392

29. ATP:D-mannose 6-phosphotransferase (rxn15173_c0), EC 2.7.1.1, 2.7.1.2
   ATP + ALPHA-D-MANNOSE -> H+ + ADP + D-mannose-6-phosphate  (cytosol)
   Genes: ABXX02000003_1_392

30. ATP:D-mannose 6-phosphotransferase (rxn15174_c0), EC 2.7.1.1, 2.7.1.2
   ATP + beta-D-Mannose -> H+ + ADP + D-mannose-6-phosphate  (cytosol)
   Genes: ABXX02000003_1_392

31. ITP:D-mannose 6-phosphotransferase (rxn15175_c0), EC 2.7.1.1, 2.7.1.2
   ITP + ALPHA-D-MANNOSE -> H+ + IDP + D-mannose-6-phosphate  (cytosol)
   Genes: ABXX02000003_1_392

32. ITP:D-mannose 6-phosphotransferase (rxn15176_c0), EC 2.7.1.1, 2.7.1.2
   ITP + beta-D-Mannose -> H+ + IDP + D-mannose-6-phosphate  (cytosol)
   Genes: ABXX02000003_1_392

33. dATP:D-mannose 6-phosphotransferase (rxn15180_c0), EC 2.7.1.1, 2.7.1.2
   dATP + ALPHA-D-MANNOSE -> H+ + dADP + D-mannose-6-phosphate  (cytosol)
   Genes: ABXX02000003_1_392

34. dATP:D-mannose 6-phosphotransferase (rxn15181_c0), EC 2.7.1.1, 2.7.1.2
   dATP + beta-D-Mannose -> H+ + dADP + D-mannose-6-phosphate  (cytosol)
   Genes: ABXX02000003_1_392

35. ATP:alpha-D-glucose 6-phosphotransferase (rxn15249_c0), EC 2.7.1.1, 2.7.1.2
   ATP + ALPHA-D-GLUCOSE -> H+ + ADP + 6-O-phosphonato-alpha-D-glucopyranose  (cytosol)
   Genes: ABXX02000003_1_392

36. ATP:D-glucosamine 6-phosphotransferase (rxn15284_c0), EC 2.7.1.1, 2.7.1.2
   ATP + beta-D-Glucosamine -> H+ + ADP + D-Glucosamine phosphate  (cytosol)
   Genes: ABXX02000003_1_392

37. ITP:D-glucosamine 6-phosphotransferase (rxn15287_c0), EC 2.7.1.1, 2.7.1.2
   ITP + beta-D-Glucosamine -> H+ + IDP + D-Glucosamine phosphate  (cytosol)
   Genes: ABXX02000003_1_392

38. dATP:D-glucosamine 6-phosphotransferase (rxn15288_c0), EC 2.7.1.1, 2.7.1.2
   dATP + beta-D-Glucosamine -> H+ + D-Glucosamine phosphate + dADP  (cytosol)
   Genes: ABXX02000003_1_392

39. ATP:D-fructose 6-phosphotransferase (rxn15435_c0), EC 2.7.1.1, 2.7.1.2
   ATP + FRUCTOSE -> H+ + ADP + 6-O-phosphonato-beta-D-fructofuranose  (cytosol)
   Genes: ABXX02000003_1_392

Genes: ABXX02000003_1_392, ABXX02000002_1_295, ABXX02000006_1_76, ABXX02000008_1_11